One subsystem of Path2Models BMID000000141953, a genome-scale metabolic model of Campylobacter jejuni subsp. jejuni serotype O:6 (strain 81116 / NCTC 11828): 2 reactions and 3 genes.
The model assigns no subsystems; reactions are grouped by the KEGG pathway of their KEGG reaction, so a group may be only a fragment of its pathway. Arrows are two-way because the pipeline did not curate directions.

- 2-oxoglutarate + L-tyrosine zwitterion ⇌ 3-(4-hydroxyphenyl)pyruvate + L-glutamate in the intracellular. L-tyrosine:2-oxoglutarate aminotransferase (EC 2.6.1.1, 2.6.1.5, 2.6.1.57, 2.6.1.9), encoded by C8J_0713 or C8J_0294.
- prephenate + NAD(+) ⇌ NADH(2-) + CO(2) + 3-(4-hydroxyphenyl)pyruvate in the intracellular. Prephenate:NAD+ oxidoreductase(decarboxylating) (EC 1.3.1.12, 1.3.1.43, 1.3.1.52), encoded by C8J_0123.

Subsystem: Novobiocin biosynthesis